Transport, extracellular in Pseudomonas aeruginosa E2
Subsystem of AGORA2 Pseudomonas aeruginosa E2, a genome-scale metabolic model of Pseudomonas aeruginosa E2, version 2.01. It holds 4 reactions and 2 genes.
Reactions are grouped by the subsystem they have in other AGORA2 strains.

1. N(alpha)-Benzyloxycarbonyl-L-leucine diffusion extracellular to periplasm
   N(alpha)-Benzyloxycarbonyl-L-leucine [extracellular] <=> N(alpha)-Benzyloxycarbonyl-L-leucine [periplasm]

2. Benzamide diffusion extracellular to periplasm
   Benzamide [extracellular] <=> Benzamide [periplasm]

3. NADH:flavorubredoxin oxidoreductase, EC 1.7.1.14
   H+ + NADH + 2 Nitric oxide => H2O + Nitrous oxide + NAD+  (cytoplasm)
   Genes: P998_RS29170 or P998_RS29165

4. Toluene diffusion extracellular to periplasm
   Toluene [extracellular] <=> Toluene [periplasm]